Pyrimidine metabolism in Limosilactobacillus reuteri
Subsystem of Lactobacillus reuteri strain 107j (Tjmoutinho/Lactobacillus), a genome-scale metabolic model of Limosilactobacillus reuteri. It holds 43 reactions and 38 genes.
The model file names no subsystems; reactions are grouped by the subsystem or pathway that their identifiers have in BiGG, VMH, KEGG or MetaCyc, so a group may be only a fragment of its pathway.

- ATP + CMP + H+ <-> ADP + CDP in the cytosol. ATP:CMP phosphotransferase (EC 2.7.4.14, 2.7.4.25), encoded by 1598_._332_._peg_._1249.
- CDP + trdrd -> H2O + dCDP + trdox in the cytosol. 2'-Deoxycytidine diphosphate:oxidized-thioredoxin 2'-oxidoreductase (EC 1.17.4.1), encoded by 1598_._332_._peg_._1043 and 1598_._332_._peg_._1044 and 1598_._332_._peg_._2277.
- ATP + dCDP <-> ADP + dCTP in the cytosol. ATP:dCDP phosphotransferase (EC 2.7.4.6), encoded by 1598_._332_._peg_._1504.
- ATP + H+ + dCMP <-> ADP + dCDP in the cytosol. ATP:dCMP phosphotransferase (EC 2.7.4.14, 2.7.4.25), encoded by 1598_._332_._peg_._1249.
- NADPH + H+ + trdox <-> NADP + trdrd in the cytosol. NADPH:oxidized-thioredoxin oxidoreductase (EC 1.6.4.5, 1.8.1.9), encoded by 1598_._332_._peg_._1613 or 1598_._332_._peg_._2231 or 1598_._332_._peg_._467.
- CTP + trdrd -> H2O + dCTP + trdox in the cytosol. 2'-Deoxyuridine 5'-triphosphate:oxydized-thioredoxin 2'-oxidoreductase (EC 1.17.4.2), encoded by 1598_._332_._peg_._2164.
- UTP + trdrd -> H2O + dUTP + trdox in the cytosol. 2'-Deoxyuridine 5'-triphosphate:oxydized-thioredoxin 2'-oxidoreductase (EC 1.17.4.2), encoded by 1598_._332_._peg_._2164.
- ATP + dUDP <-> ADP + dUTP in the cytosol. ATP:dUDP phosphotransferase (EC 2.7.4.6), encoded by 1598_._332_._peg_._1504.
- H2O + dUTP -> PPi + 2 H+ + dUMP in the cytosol. dUTP nucleotidohydrolase (EC 3.6.1.19, 3.6.1.23), encoded by 1598_._332_._peg_._1018.
- ATP + Deoxyuridine <-> ADP + H+ + dUMP in the cytosol. ATP:deoxyuridine 5'-phosphotransferase (EC 2.7.1.21), encoded by 1598_._332_._peg_._1110 or 1598_._332_._peg_._593.
- ATP + H+ + dUMP <-> ADP + dUDP in the cytosol. ATP:dUMP phosphotransferase (EC 2.7.4.4, 2.7.4.9), encoded by 1598_._332_._peg_._2216 or 1598_._332_._peg_._371.
- 5-10-Methylenetetrahydrofolate + dUMP -> dTMP + Dihydrofolate in the cytosol. 5,10-Methylenetetrahydrofolate:dUMP C-methyltransferase (EC 2.1.1.45), encoded by 1598_._332_._peg_._1264.
- ATP + Thymidine <-> ADP + H+ + dTMP in the cytosol. ATP:thymidine 5'-phosphotransferase (EC 2.7.1.21), encoded by 1598_._332_._peg_._1110 or 1598_._332_._peg_._593.
- ATP + H+ + dTMP <-> ADP + dTDP in the cytosol. ATP:dTMP phosphotransferase (EC 2.7.4.12, 2.7.4.13, 2.7.4.9), encoded by 1598_._332_._peg_._1051.
- ATP + dTDP <-> ADP + TTP in the cytosol. ATP:dTDP phosphotransferase (EC 2.7.4.6), encoded by 1598_._332_._peg_._1504.
- UDP + trdrd -> H2O + dUDP + trdox in the cytosol. 2'-Deoxyuridine 5'-diphosphate:oxidized-thioredoxin 2'-oxidoreductase (EC 1.17.4.1), encoded by 1598_._332_._peg_._1043 and 1598_._332_._peg_._1044 and 1598_._332_._peg_._2277.
- ATP + CDP <-> ADP + CTP in the cytosol. ATP:CDP phosphotransferase (EC 2.7.4.6), encoded by 1598_._332_._peg_._1504.
- ATP + NH3 + UTP <-> ADP + Phosphate + CTP + 2 H+ in the cytosol. UTP:ammonia ligase(ADP-forming) (EC 6.3.4.2), encoded by 1598_._332_._peg_._1532 or 1598_._332_._peg_._2077.
- H2O + H+ + dCMP -> NH3 + dUMP in the cytosol. dCMP aminohydrolase (EC 3.5.4.12), encoded by 1598_._332_._peg_._39.
- PRPP + Orotate -> PPi + H+ + Orotidylic acid in the cytosol. Orotidine-5'-phosphate:diphosphate phospho-alpha-D-ribosyl-transferase (EC 2.4.2.10), encoded by 1598_._332_._peg_._965 or 1598_._332_._peg_._985.
- H+ + Orotidylic acid -> CO2 + UMP in the cytosol. orotidine-5'-phosphate carboxy-lyase (UMP-forming) (EC 4.1.1.23), encoded by 1598_._332_._peg_._964.
- GTP + Uridine <-> GDP + H+ + UMP in the cytosol. GTP:uridine 5'-phosphotransferase (EC 2.7.1.48), encoded by 1598_._332_._peg_._412.
- ATP + H+ + UMP <-> ADP + UDP in the cytosol. ATP:UMP phosphotransferase (EC 2.7.4.14, 2.7.4.22, 2.7.4.4), encoded by 1598_._332_._peg_._847 or (1598_._332_._peg_._2216 or 1598_._332_._peg_._371).
- ATP + Uridine <-> ADP + H+ + UMP in the cytosol. ATP:uridine 5'-phosphotransferase (EC 2.7.1.48), encoded by 1598_._332_._peg_._412.
- ITP + Uridine <-> H+ + IDP + UMP in the cytosol. ITP:uridine 5'-phosphotransferase (EC 2.7.1.48), encoded by 1598_._332_._peg_._412.
- ITP + Cytidine <-> CMP + H+ + IDP in the cytosol. ITP:cytidine 5'-phosphotransferase (EC 2.7.1.48), encoded by 1598_._332_._peg_._1249.
- H2O + S-Dihydroorotate <-> H+ + N-Carbamoyl-L-aspartate in the cytosol. (S)-Dihydroorotate amidohydrolase (EC 3.5.2.3), encoded by 1598_._332_._peg_._962.
- GTP + Cytidine <-> GDP + CMP + H+ in the cytosol. GTP:cytidine 5'-phosphotransferase (EC 2.7.1.-, 2.7.1.48), encoded by 1598_._332_._peg_._412.
- H2O + H+ + 5-Methylcytosine -> NH3 + Thymine in the cytosol. 5-Methylcytosine aminohydrolase (EC 3.5.4.1), encoded by 1598_._332_._peg_._1558.
- H2O + 2 ATP + L-Glutamine + H2CO3 -> 2 ADP + Phosphate + L-Glutamate + 2 H+ + Carbamoylphosphate in the cytosol. hydrogen-carbonate:L-glutamine amido-ligase (ADP-forming, carbamate-phosphorylating) (EC 6.3.5.5), encoded by 1598_._332_._peg_._1938 and 1598_._332_._peg_._1939.
- L-Aspartate + Carbamoylphosphate -> Phosphate + H+ + N-Carbamoyl-L-aspartate in the cytosol. Carbamoyl-phosphate:L-aspartate carbamoyltransferase (EC 2.1.3.2), encoded by 1598_._332_._peg_._961.
- ATP + Cytidine <-> ADP + CMP + H+ in the cytosol. ATP:cytidine 5'-phosphotransferase (EC 2.7.1.-, 2.7.1.213, 2.7.1.48), encoded by 1598_._332_._peg_._412.
- H2O + H+ + Deoxycytidine -> NH3 + Deoxyuridine in the cytosol. Deoxycytidine aminohydrolase (EC 3.5.4.14, 3.5.4.5), encoded by 1598_._332_._peg_._2186 or 1598_._332_._peg_._2187 or 1598_._332_._peg_._379.
- Phosphate + Deoxyuridine <-> Uracil + deoxyribose-1-phosphate in the cytosol. deoxyuridine:orthophosphate 2-deoxy-D-ribosyltransferase (EC 2.4.2.1, 2.4.2.23, 2.4.2.3), encoded by 1598_._332_._peg_._952 or 1598_._332_._peg_._951.
- Uracil + ribose-5-phosphate -> H2O + Pseudouridine 5'-phosphate in the cytosol. uracil hydro-lyase (adding D-ribose 5-phosphate;pseudouridine-5'-phosphate-forming) (EC 3.2.-.-, 4.2.1.70), encoded by 1598_._332_._peg_._1244 and 1598_._332_._peg_._1937.
- Uracil + PRPP -> PPi + H+ + UMP in the cytosol. UMP:diphosphate phospho-alpha-D-ribosyltransferase (EC 2.4.2.9), encoded by 1598_._332_._peg_._1105 and 1598_._332_._peg_._1192.
- Phosphate + Uridine <-> Uracil + Ribose 1-phosphate in the cytosol. Uridine:phosphate alpha-D-ribosyltransferase (EC 2.4.2.2, 2.4.2.3), encoded by 1598_._332_._peg_._951.
- Phosphate + Cytidine <-> Cytosine + Ribose 1-phosphate in the cytosol. Cytidine:orthophosphate alpha-D-ribosyltransferase (EC 2.4.2.2), encoded by 1598_._332_._peg_._951.
- H2O + H+ + Cytosine -> NH3 + Uracil in the cytosol. Cytosine aminohydrolase (EC 3.5.4.1), encoded by 1598_._332_._peg_._1558.
- H2O + H+ + Cytidine -> NH3 + Uridine in the cytosol. Cytidine aminohydrolase (EC 3.5.4.5), encoded by 1598_._332_._peg_._2186 or 1598_._332_._peg_._2187 or 1598_._332_._peg_._379.
- ATP + UDP <-> ADP + UTP in the cytosol. ATP:UDP phosphotransferase (EC 2.7.4.6), encoded by 1598_._332_._peg_._1504.
- H2O + ATP + L-Glutamine + UTP -> ADP + Phosphate + L-Glutamate + CTP + 2 H+ in the cytosol. UTP:L-glutamine amido-ligase (ADP-forming) (EC 6.3.4.2), encoded by 1598_._332_._peg_._1532 or 1598_._332_._peg_._2077.
- UTP + Cytidine <-> UDP + CMP + H+ in the cytosol. UTP:cytidine 5'-phosphotransferase (EC 2.7.1.48), encoded by 1598_._332_._peg_._412.

Genes: 1598_._332_._peg_._1249, 1598_._332_._peg_._1504, 1598_._332_._peg_._2164, 1598_._332_._peg_._964, 1598_._332_._peg_._1558, 1598_._332_._peg_._39, 1598_._332_._peg_._965, 1598_._332_._peg_._985, 1598_._332_._peg_._962, 1598_._332_._peg_._412, 1598_._332_._peg_._1110, 1598_._332_._peg_._593, 1598_._332_._peg_._1244, 1598_._332_._peg_._1937, 1598_._332_._peg_._1105, 1598_._332_._peg_._1192, 1598_._332_._peg_._1532, 1598_._332_._peg_._2077, 1598_._332_._peg_._961, 1598_._332_._peg_._1938, 1598_._332_._peg_._1939, 1598_._332_._peg_._951, 1598_._332_._peg_._2216, 1598_._332_._peg_._371, 1598_._332_._peg_._2186, 1598_._332_._peg_._2187, 1598_._332_._peg_._379, 1598_._332_._peg_._1043, 1598_._332_._peg_._1044, 1598_._332_._peg_._2277, 1598_._332_._peg_._847, 1598_._332_._peg_._952, 1598_._332_._peg_._1018, 1598_._332_._peg_._1051, 1598_._332_._peg_._1613, 1598_._332_._peg_._2231, 1598_._332_._peg_._467, 1598_._332_._peg_._1264